Lipopolysaccharide biosynthesis in Escherichia coli ABU 83972
Subsystem of AGORA2 Escherichia coli ABU 83972, a genome-scale metabolic model of Escherichia coli ABU 83972, version 2.01. It holds 31 reactions and 35 genes.

- phosphate + Sucrose <=> D-Fructose + D-Glucose 1-phosphate in the cytosol. Glucosyltransferase IV, reversible (EC 2.4.1.-), encoded by WP_001441953.1.
- D-Arabinose 5-phosphate + H2O + Phosphoenolpyruvate <=> 3-Deoxy-D-manno-octulosonate 8-phosphate + phosphate in the cytosol. 3-deoxy-D-manno-octulosonic-acid 8-phosphate synthease, reversible (EC 2.5.1.55), encoded by ECABU_RS07545.
- H2O + 3-Deoxy-D-manno-octulosonate 8-phosphate => 3-Deoxy-D-manno-2-octulosonate + phosphate in the cytosol. 3-deoxy-manno-octulosonate-8-phosphatase (EC 3.1.3.45), encoded by ECABU_RS18205.
- CTP + 3-Deoxy-D-manno-2-octulosonate => CMP-3-deoxy-D-manno-octulosonate + Diphosphate in the cytosol. 3-deoxy-manno-octulosonate cytidylyltransferase (EC 2.7.7.38), encoded by (WP_000030749.1 or ECABU_RS04805 or WP_000011621.1 or ECABU_RS16880) or (ECABU_RS08345 or ECABU_RS00945 or WP_000922440.1).
- CMP-3-deoxy-D-manno-octulosonate + KDO-lipid IV(A) <=> CMP + H+ + KDO(2)-lipid IV(A) in the cytosol. 3-deoxy-D-manno-octulosonic acid transferase (EC 2.4.99.13), no gene assigned.
- Dodecanoyl-ACP (n-C12:0ACP) + KDO(2)-lipid IV(A) => acyl carrier protein + KDO(2)-lipid IV(A) with laurate in the cytosol. Endotoxin Synthesis (lauroyl transferase) (EC 2.3.1.-), encoded by ECABU_RS10735 or ECABU_RS06390 or ECABU_RS13680 or WP_001295958.1.
- KDO(2)-lipid IV(A) with laurate + Myristoyl-ACP (n-C14:0ACP) => acyl carrier protein + KDO(2)-lipid (A) in the cytosol. Endotoxin Synthesis (myristoyl transferase) (EC 2.3.1.-), encoded by WP_001304294.1.
- ADP-L-glycero-D-manno-heptose + KDO(2)-lipid (A) => ADP + H+ + heptosyl-kdo2-lipidA in the cytosol. heptosyltransferase I (LPS core synthesis) (EC 2.4.1.-), encoded by ECABU_RS20445.
- ADP-L-glycero-D-manno-heptose + heptosyl-kdo2-lipidA => ADP + H+ + heptosyl-heptosyl-kdo2-lipidA in the cytosol. heptosyltransferase II (LPS core synthesis) (EC 2.4.1.-), encoded by ECABU_RS20440.
- ATP + heptosyl-heptosyl-kdo2-lipidA => ADP + H+ + phospho-heptosyl-heptosyl-kdo2-lipidA in the cytosol. LPS heptose kinase I (LPS core synthesis) (EC 2.7.1.166), encoded by ECABU_RS20480.
- ADP-L-glycero-D-manno-heptose + phospho-heptosyl-heptosyl-kdo2-lipidA => ADP + H+ + heptosyl-phospho-heptosyl-heptosyl-kdo2-lipidA in the cytosol. heptosyltransferase III (LPS core synthesis) (EC 2.4.1.-), encoded by ECABU_RS20490.
- ATP + heptosyl-phospho-heptosyl-heptosyl-kdo2-lipidA => ADP + H+ + phospho-heptosyl-phospho-heptosyl-heptosyl-kdo2-lipidA in the cytosol. LPS heptose kinase II (LPS core synthesis) (EC 2.7.1.167), encoded by ECABU_RS20465.
- CMP-3-deoxy-D-manno-octulosonate + phospho-heptosyl-phospho-heptosyl-heptosyl-kdo2-lipidA => CMP + H+ + kdo-phospho-heptosyl-phospho-heptosyl-heptosyl-kdo2-lipidA in the cytosol. 3-deoxy-D-manno-octulosonic acid transferase III (LPS core biosynthesis) (EC 2.4.99.12), no gene assigned.
- dTDP-L-rhamnose + kdo-phospho-heptosyl-phospho-heptosyl-heptosyl-kdo2-lipidA => dTDP + H+ + inner core oligosaccharide lipid A (E coli) in the cytosol. rhamnosyltransferase I (LPS core biosynthesis) (EC 2.4.1.-), no gene assigned.
- inner core oligosaccharide lipid A (E coli) + UDPglucose => glucosyl-inner core oligosaccharide lipid A + H+ + UDP in the cytosol. glucosyltransferase I (LPS core synthesis) (EC 2.4.1.-), encoded by ECABU_RS20485.
- glucosyl-inner core oligosaccharide lipid A + UDPglucose => galactosyl-glucosyl-inner core oligosaccharide lipid A + H+ + UDP in the cytosol. galactosyltransferase I (LPS core synthesis) (EC 2.4.1.-), no gene assigned.
- galactosyl-glucosyl-inner core oligosaccharide lipid A + UDPglucose => glucosyl-galactosyl-glucosyl-inner core oligosaccharide lipid A + H+ + UDP in the cytosol. glucosyltransferase II (LPS core synthesis) (EC 2.4.1.-), no gene assigned.
- glucosyl-galactosyl-glucosyl-inner core oligosaccharide lipid A + UDPglucose => glucosyl-glucosyl-galactosyl-glucosyl-inner core oligosaccharide lipid A + H+ + UDP in the cytosol. glucosyltransferase III (LPS core synthesis) (EC 2.4.1.-), encoded by ECABU_RS20460.
- ADP-L-glycero-D-manno-heptose + glucosyl-glucosyl-galactosyl-glucosyl-inner core oligosaccharide lipid A => ADP + core oligosaccharide lipid A + H+ in the cytosol. heptosyltransferase IV (LPS core synthesis) (EC 2.4.1.56), no gene assigned.
- CMP-3-deoxy-D-manno-octulosonate + 2,3,23-Tetrakis(beta-hydroxymyristoyl)-D-glucosaminyl-1,6-beta-D-glucosamine 1,4-bisphosphate => CMP + H+ + KDO-lipid IV(A) in the cytosol. 3-deoxy-D-manno-octulosonic acid transferase (EC 2.4.99.12), no gene assigned.
- Sedoheptulose 7-phosphate <=> D-Glycero-D-manno-heptose 7-phosphate in the cytosol. sedoheptulose 7-phosphate isomerase (reversible) (EC 5.3.1.-), no gene assigned.
- ATP + D-Glycero-D-manno-heptose 7-phosphate => ADP + D-Glycero-D-manno-heptose 1,7-bisphosphate + H+ in the cytosol. D-glycero-D-manno-heptose 7-phosphate kinase (EC 2.7.1.167, 2.7.7.70), no gene assigned.
- D-Glycero-D-manno-heptose 1,7-bisphosphate + H2O => D-Glycero-D-manno-heptose 1-phosphate + phosphate in the cytosol. D-glycero-D-manno-heptose 1,7-bisphosphate phosphatase (EC 3.1.3.82, 3.1.3.83), encoded by ECABU_RS01090 or WP_001298457.1.
- ATP + D-Glycero-D-manno-heptose 1-phosphate + H+ => ADP-D-glycero-D-manno-heptose + Diphosphate in the cytosol. D-glycero-D-manno-hepose 1-phosphate adenyltransferase (EC 2.7.1.167, 2.7.7.70), no gene assigned.
- ADP-D-glycero-D-manno-heptose => ADP-L-glycero-D-manno-heptose in the cytosol. ADP-D-glycero-D-manno-heptose epimerase (EC 5.1.3.20), encoded by ECABU_RS20435 or WP_001304537.1.
- dTDP-4-dehydro-6-deoxy-L-mannose(2-) + H+ + NADPH <=> dTDP-L-rhamnose + NADP+ in the cytosol. dTDP-4-dehydrorhamnose reductase, reversible (EC 1.1.1.133), encoded by ECABU_RS12030 or ECABU_RS12030.
- H2O + UDP-3-O-(3-hydroxytetradecanoyl)-N-acetylglucosamine => Acetate + UDP-3-O-(3-hydroxytetradecanoyl)-D-glucosamine in the cytosol. UDP-3-O-acetylglucosamine deacetylase (EC 3.5.1.108), encoded by ECABU_RS00515 or WP_000595482.1.
- (R)-3-Hydroxytetradecanoyl-[acyl-carrier protein] + UDP-3-O-(3-hydroxytetradecanoyl)-D-glucosamine => acyl carrier protein + H+ + UDP-2,3-bis(3-hydroxytetradecanoyl)glucosamine in the cytosol. UDP-3-O-(3-hydroxymyristoyl)glucosamine acyltransferase (EC 2.3.1.191), encoded by ECABU_RS00965.
- 2,3-Bis(3-hydroxytetradecanoyl)-beta-D-glucosaminyl 1-phosphate + UDP-2,3-bis(3-hydroxytetradecanoyl)glucosamine => H+ + Lipid A Disaccharide + UDP in the cytosol. Lipid A disaccaride synthase (EC 2.4.1.182), encoded by WP_000139678.1 or ECABU_RS00980.
- ATP + Lipid A Disaccharide => ADP + H+ + 2,3,23-Tetrakis(beta-hydroxymyristoyl)-D-glucosaminyl-1,6-beta-D-glucosamine 1,4-bisphosphate in the cytosol. Tetraacyldisaccharide 4kinase (EC 2.7.1.130), encoded by ECABU_RS04790 or WP_000570571.1.
- H2O + UDP-2,3-bis(3-hydroxytetradecanoyl)glucosamine => 2 H+ + 2,3-Bis(3-hydroxytetradecanoyl)-beta-D-glucosaminyl 1-phosphate + UMP in the cytosol. UDP-sugar hydrolase (EC 3.6.1.45), encoded by ECABU_RS03000.